Cholesterol metabolism in Paenibacillus daejeonensis DSM 15491
Subsystem of AGORA 1.03 Paenibacillus daejeonensis DSM 15491, a genome-scale metabolic model of Paenibacillus daejeonensis DSM 15491. It holds 4 reactions and 8 genes.

1. Dimethylallyltranstransferase, EC 2.5.1.1
   Dimethylallyl diphosphate + Isopentenyl diphosphate → Geranyl diphosphate + Diphosphate  (cytosol)
   Genes: unknown gene and (g.29647.CDS.4202 or g.29647.CDS.881) and unknown genes

2. Geranyltranstransferase, EC 2.5.1.10
   Geranyl diphosphate + Isopentenyl diphosphate → Farnesyl diphosphate + Diphosphate  (cytosol)
   Genes: unknown gene and (g.29647.CDS.4202 or g.29647.CDS.881) and unknown genes

3. Farnesyltranstransferase, EC 2.5.1.29
   Farnesyl diphosphate + Isopentenyl diphosphate → 2-trans,6-trans,10-trans-geranylgeranyl diphosphate(3-) + Diphosphate  (cytosol)
   Genes: (g.29647.CDS.4169 or g.29647.CDS.5715) or (g.29647.CDS.5336 or g.29647.CDS.4019) or g.29647.CDS.6016

4. (S)-2,3-epoxysqualene synthase
   lanosterol → (S)-2,3-epoxysqualene  (cytosol)
   Genes: g.29647.CDS.1824

Genes: g.29647.CDS.4202, g.29647.CDS.881, g.29647.CDS.4169, g.29647.CDS.5715, g.29647.CDS.5336, g.29647.CDS.4019, g.29647.CDS.6016, g.29647.CDS.1824